One subsystem of iHsaEC21 (MSBIDynamics/HMPV-Host-VBOF), a genome-scale metabolic model of an organism or community that the file does not name: 10 reactions and 10 genes.
The model file names no subsystems; reactions are grouped by the subsystem or pathway that their identifiers have in BiGG, VMH, KEGG or MetaCyc, so a group may be only a fragment of its pathway.

1. 13-cis-retinoic acid isomerase
   Retinoate <-> 13-cis-retinoate  (CCO-CYTOSOL)
   Genes: GSTM1 or GSTM1

2. retinol dehydrogenase (all-trans,NADPH), EC 1.1.1.300, 1.1.1.-
   NADP+ + all-trans-retinol <-> H+ + NADPH + all-trans-retinal  (CCO-CYTOSOL)
   Genes: RDH11 or RDH10 or RDH13 or RDH8 or RDH12 or RDH14 or SDR16C5

3. retinal isomerase (11-cis), EC 5.2.1.3
   all-trans-retinal <-> cis-11-retinal  (CCO-CYTOSOL)

4. retinol dehydrogenase (11-cis,NADPH), EC 1.1.1.-
   cis-11-retinol + NADP+ <-> H+ + cis-11-retinal + NADPH  (CCO-CYTOSOL)
   Genes: RDH14 or RDH12 or RDH11 or SDR16C5 or RDH13

5. retinal isomerase (9-cis)
   all-trans-retinal <-> cis-9-retinal  (CCO-CYTOSOL)

6. retinol dehydrogenase (9-cis,NADPH), EC 1.1.1.-
   9-cis-retinol + NADP+ <-> H+ + cis-9-retinal + NADPH  (CCO-CYTOSOL)
   Genes: RDH11 or SDR16C5 or RDH13 or RDH8 or RDH12 or RDH14

7. retinol isomerase (11-cis), EC 5.2.1.7
   all-trans-retinol <-> cis-11-retinol  (CCO-CYTOSOL)

8. retinol isomerase (9-cis)
   all-trans-retinol <-> 9-cis-retinol  (CCO-CYTOSOL)

9. UDP-glucuronosyltransferase 1-10 precursor, microsomal, EC 2.4.1.17
   Retinoate + UDP-D-glucuronate -> retinoyl glucuronide + UDP  (CCO-ER)
   Genes: UGT1A10 or UGT1A8

10. UDP-glucuronosyltransferase 1-10 precursor, microsomal (13-cis)
   13-cis-retinoate + UDP-D-glucuronate -> 13-cis-retinoyl glucuronide + UDP  (CCO-ER)
   Genes: UGT1A10 or UGT1A8

Subsystem: VITAMIN A METABOLISM